Pyrimidine catabolism in Porphyromonas somerae DSM 23386
Subsystem of AGORA 1.03 Porphyromonas somerae DSM 23386, a genome-scale metabolic model of Porphyromonas somerae DSM 23386. It holds 14 reactions and 9 genes.

1. Cytosine Deaminase, EC 3.5.4.1
   cytosine + H2O + H+ -> Ammonium + uracil  (cytosol)
   Genes: g.29662.CDS.1661

2. DCMP Deaminase, EC 3.5.4.12
   dCMP + H2O + H+ <-> dUMP + Ammonium  (cytosol)
   Genes: g.29662.CDS.1810

3. 5-Nucleotidase (dUMP), EC 3.1.3.5, 3.1.3.89
   dUMP + H2O -> Deoxyuridine + phosphate  (cytosol)
   Genes: g.29662.CDS.521 or g.29662.CDS.989

4. dCTP aminohydrolase (dUMP-forming)
   dCTP + 2 H2O -> dUMP + Ammonium + Diphosphate  (cytosol)
   Genes: g.29662.CDS.1538

5. Dihydropyrimidinase (5, 6-Dihydrouracil), EC 3.5.2.2
   5,6-dihydrouracil + H2O -> N-carbamoyl-beta-alaninate + H+  (cytosol)
   Genes: g.29662.CDS.1040

6. Dihydropyrimidinase (Dihydrothymine), EC 3.5.2.2
   5,6-dihydrothymine + H2O -> 3-Ureidoisobutyrate + H+  (cytosol)
   Genes: g.29662.CDS.1040

7. DUTP Diphosphatase, EC 3.6.1.-, 3.6.1.23, 3.6.1.9
   dUTP + H2O -> dUMP + H+ + Diphosphate  (cytosol)
   Genes: g.29662.CDS.333 or g.29662.CDS.1588

8. 5-Methylcytosine aminohydrolase
   5-Methylcytosine + H2O + H+ -> Ammonium + Thymine  (cytosol)
   Genes: g.29662.CDS.1661

9. 5-Nucleotidase (UMP), EC 3.1.3.5
   H2O + UMP -> phosphate + Uridine  (cytosol)
   Genes: g.29662.CDS.521

10. 5-Nucleotidase (dCMP), EC 3.1.3.5, 3.1.3.89
   dCMP + H2O -> Deoxycytidine + phosphate  (cytosol)
   Genes: g.29662.CDS.521

11. Deoxycytidine Deaminase, EC 3.5.4.5
   Deoxycytidine + H2O + H+ -> Deoxyuridine + Ammonium  (cytosol)
   Genes: g.29662.CDS.1538 or g.29662.CDS.842

12. 5-Nucleotidase (CMP), EC 3.1.3.5, 3.1.3.91
   CMP + H2O -> Cytidine + phosphate  (cytosol)
   Genes: g.29662.CDS.521

13. Cytidine Deaminase, EC 3.5.4.5
   Cytidine + H2O + H+ -> Ammonium + Uridine  (cytosol)
   Genes: g.29662.CDS.1538 or g.29662.CDS.842

14. 5-Nucleotidase (dTMP), EC 3.1.3.35, 3.1.3.5, 3.1.3.89
   dTMP + H2O -> phosphate + Thymidine  (cytosol)
   Genes: g.29662.CDS.521

Genes: g.29662.CDS.1661, g.29662.CDS.1538, g.29662.CDS.842, g.29662.CDS.1810, g.29662.CDS.1040, g.29662.CDS.333, g.29662.CDS.1588, g.29662.CDS.521, g.29662.CDS.989